One subsystem of Lactobacillus johnsonii strain An197 (Tjmoutinho/Lactobacillus), a genome-scale metabolic model of Lactobacillus johnsonii: 4 reactions and 6 genes.
The model file names no subsystems; reactions are grouped by the subsystem or pathway that their identifiers have in BiGG, VMH, KEGG or MetaCyc, so a group may be only a fragment of its pathway.

- H2O + 5-Methylthioadenosine <=> Adenine + 5-Methylthio-D-ribose in the cytosol. Methylthioadenosine methylthioribohydrolase (EC 3.2.2.16, 3.2.2.9), encoded by 33959_._305_._peg_._339 and 33959_._305_._peg_._339.
- H2O + S-Adenosyl-homocysteine <=> Adenine + S-Ribosylhomocysteine in the cytosol. S-Adenosyl-L-homocysteine homocysteinylribohydrolase (EC 3.2.2.9), encoded by 33959_._305_._peg_._339 and 33959_._305_._peg_._339.
- H2O + ATP + L-Methionine => Phosphate + PPi + S-Adenosyl-L-methionine + H+ in the cytosol. ATP:L-methionine S-adenosyltransferase (EC 2.5.1.6), encoded by 33959_._305_._peg_._1280.
- NAD + 3-Mercaptolactate <=> NADH + H+ + Mercaptopyruvate in the cytosol. 3-Mercaptolactate:NAD+ oxidoreductase (EC 1.1.1.27), encoded by 33959_._305_._peg_._1207 or 33959_._305_._peg_._1477 or 33959_._305_._peg_._1725 or 33959_._305_._peg_._30.

Genes: 33959_._305_._peg_._339, 33959_._305_._peg_._1280, 33959_._305_._peg_._1207, 33959_._305_._peg_._1477, 33959_._305_._peg_._1725, 33959_._305_._peg_._30

Subsystem: Cysteine and methionine metabolism